KBase model GCF_000016185.1, a genome-scale metabolic model of Rhodospirillum centenum SW: subsystems with one or two reactions
The model file names no subsystems; reactions are grouped by the subsystem or pathway that their identifiers have in BiGG, VMH, KEGG or MetaCyc, so a group may be only a fragment of its pathway.

Biosynthesis of siderophore group nonribosomal peptides
1. Isochorismate pyruvate-hydrolase, EC 3.3.2.1
   H2O + Isochorismate → Pyruvate + 2,3-Dihydroxy-2,3-dihydrobenzoate  (cytosol)
   Genes: RC1_RS06560

Benzoate degradation
1. (S)-3-Hydroxybutanoyl-CoA:NADP+ oxidoreductase, EC 1.1.1.157
   NADP + (S)-3-Hydroxybutyryl-CoA ⇌ NADPH + H+ + Acetoacetyl-CoA  (cytosol)
   Genes: RC1_RS19645
2. 4-Carboxymethylbut-3-en-4-olide enol-lactonohydrolase, EC 3.1.1.24
   H2O + 3-oxoadipate-enol-lactone → H+ + 3-Oxoadipate  (cytosol)
   Genes: RC1_RS06565

Cysteine Metabolism
1. Sulfate adenyltransferase
   H2O + ATP + GTP + Sulfate ⇌ Phosphate + PPi + GDP + H+ + APS  (cytosol)
   Genes: RC1_RS10470 and RC1_RS10465
2. O3-acetyl-L-serine:thiosulfate 2-amino-2-carboxyethyltransferase (reducing, L-cysteine-forming), EC 2.5.1.47, 2.5.1.49
   H2S2O3 + O-Acetyl-L-serine + trdrd → Acetate + H+ + Sulfite + L-Cysteine + trdox  (cytosol)
   Genes: RC1_RS14565

glycerol-3-phosphate to cytochrome bo oxidase electron transfer
1. sn-glycerol 3-phosphate:ubiquinone-8 oxidoreductase, EC 1.1.5.3, 1.1.99.5
   Glycerol-3-phosphate + Ubiquinone-8 → Glycerone-phosphate + Ubiquinol-8  (cytosol)
   Genes: RC1_RS01225
2. anaerobic glycerol-3-phosphate dehydrogenase, EC 1.1.5.3, 1.1.99.5
   Glycerol-3-phosphate + 2-Demethylmenaquinone 8 → Glycerone-phosphate + 2-Demethylmenaquinol 8  (cytosol)
   Genes: RC1_RS01225

superpathway of (Kdo)2-lipid A biosynthesis
1. D-arabinose-5-phosphate aldose-ketose-isomerase, EC 5.3.1.13
   D-Arabinose5-phosphate ⇌ D-Ribulose5-phosphate  (cytosol)
   Genes: RC1_RS18160

(aminomethyl)phosphonate degradation
1. diphosphate phosphohydrolase, EC 3.6.1.1
   H2O + PPi → 2 Phosphate + H+  (cytosol)
   Genes: RC1_RS13230

Methionine Metabolism
1. L-Serine hydro-lyase (adding homocysteine), EC 4.2.1.22
   L-Serine + Homocysteine ⇌ H2O + Cystathionine  (cytosol)
   Genes: RC1_RS09535

Transport, Vacuolar
1. H2Ot5
   H2O [cytosol] → H2O [extracellular space]

Purine and Pyrimidine Biosynthesis
1. dihydroorotic acid (menaquinone-8), EC 1.3.3.1
   S-Dihydroorotate + Menaquinone 8 → Orotate + Menaquinol 8  (cytosol)
   Genes: RC1_RS13685

Cyanoamino acid metabolism
1. (5-Glutamyl)-peptide:amino-acid 5-glutamyltransferase, EC 2.3.2.2
   L-Glutamate + L-3-Cyanoalanine ⇌ H2O + gamma-Glutamyl-beta-cyanoalanine  (cytosol)
   Genes: RC1_RS10375 and RC1_RS14970

catechol degradation to beta-ketoadipate
1. 2,5-Dihydro-5-oxofuran-2-acetate lyase (decyclizing), EC 5.5.1.1
   Muconolactone ⇌ H+ + cis,cis-Muconate  (cytosol)
   Genes: RC1_RS16605

superpathway of phospholipid biosynthesis I (bacteria)
1. acyl-CoA:sn-glycerol-3-phosphate 1-O-acyltransferase, EC 2.3.1.15
   Glycerol-3-phosphate + strcoa → CoA + 1-octadecanoyl-sn-glycerol 3-phosphate  (cytosol)
   Genes: RC1_RS06350 and RC1_RS07300

Peptidoglycan Metabolism
1. Undecaprenyl-diphospho-N-acetylmuramoyl-(N-acetylglucosamine)-, EC 6.3.1.2
   ATP + NH3 + Undecaprenyl-diphospho-N-acetylmuramoyl-(N-acetylglucosamine)-L-alanyl-D-glutamyl-L-lysyl-D-alanyl-D-alanine → ADP + Phosphate + H+ + Undecaprenyl-diphospho-N-acetylmuramoyl-(N-acetylglucosamine)-L-alanyl-D-glutaminyl-L-lysyl-D-alanyl-D-alanine  (cytosol)
   Genes: RC1_RS06010

Pentose and glucuronate interconversions
1. UTP:alpha-D-glucose-1-phosphate uridylyltransferase, EC 2.7.7.9
   UTP + Glucose-1-phosphate ⇌ PPi + UDP-glucose  (cytosol)
   Genes: RC1_RS08145

Galactose metabolism
1. ATP:D-tagatose-6-phosphate 1-phosphotransferase, EC 2.7.1.11, 2.7.1.144, 2.7.1.56
   ATP + D-Tagatose 6-phosphate ⇌ ADP + H+ + D-Tagatose 1,6-biphosphate  (cytosol)
   Genes: RC1_RS08885
2. UDPglucose 4-epimerase, EC 5.1.3.2
   UDP-glucose ⇌ UDP-galactose  (cytosol)
   Genes: RC1_RS19280 and RC1_RS12210 and RC1_RS07945 and RC1_RS19070

superoxide radicals degradation
1. Superoxide:superoxide oxidoreductase, EC 1.15.1.1
   2 H+ + 2 O2- → O2 + H2O2  (cytosol)
   Genes: RC1_RS04975 and RC1_RS15455

superpathway of chorismate metabolism
1. GTP 7,8-8,9-dihydrolase, EC 3.5.4.16
   H2O + GTP → Formate + H+ + 7,8-Dihydroneopterin 3'-triphosphate  (cytosol)
   Genes: RC1_RS11380
2. 1,4-dihydroxy-2-naphthoate octaprenyltransferase, EC 2.5.1.74
   1-4-Dihydroxy-2-naphthoate + Farnesylfarnesylgeraniol → CO2 + PPi + 2-Demethylmenaquinol 8  (cytosol)

Nitrogen metabolism
1. carbonate hydro-lyase (carbon-dioxide-forming), EC 4.2.1.1
   H+ + H2CO3 ⇌ H2O + CO2  (cytosol)
   Genes: RC1_RS13300
2. reduced ferredoxin:dinitrogen oxidoreductase (ATP-hydrolysing), EC 1.18.6.1
   16 H2O + 16 ATP + N2 + 8 Reducedferredoxin ⇌ 16 ADP + 16 Phosphate + 2 NH3 + 6 H+ + 8 Oxidizedferredoxin + H2  (cytosol)
   Genes: RC1_RS17610 or RC1_RS17605 or RC1_RS17615

Citric Acid Cycle
1. fumarate reductase, EC 1.3.99.1
   Fumarate + Menaquinol 8 ⇌ Succinate + Menaquinone 8  (cytosol)
   Genes: RC1_RS18830 or (RC1_RS18825 and RC1_RS18820) or (RC1_RS18835 and RC1_RS18830)
2. fumarate reductase, EC 1.3.99.1
   Fumarate + 2-Demethylmenaquinol 8 ⇌ Succinate + 2-Demethylmenaquinone 8  (cytosol)
   Genes: RC1_RS18830 or (RC1_RS18825 and RC1_RS18820) or (RC1_RS18835 and RC1_RS18830)

Oxidoreduction of electron transfer metabolites
1. NADH dehydrogenase (ubiquinone-8 & 3.5 protons), EC 1.6.5.3
   NADH [cytosol] + 4.5 H+ [cytosol] + Ubiquinone-8 [cytosol] ⇌ NAD [cytosol] + 3.5 H+ [extracellular space] + Ubiquinol-8 [cytosol]
   Genes: RC1_RS05880 and RC1_RS05910 and RC1_RS05875 and RC1_RS05925 and RC1_RS05920 and RC1_RS05905 and RC1_RS05890 and RC1_RS05865 and RC1_RS05900 and RC1_RS05895 and RC1_RS05860 and RC1_RS05870 and RC1_RS05885

rubber biosynthesis
1. Farnesyl diphosphate:Isopentenyl diphosphate farnesyl cistransferase, EC 2.5.1.-
   Isopentenyldiphosphate + Farnesyldiphosphate → PPi + H+ + trans,trans,cis-Geranylgeranyl diphosphate  (cytosol)
   Genes: RC1_RS05750

Lipid A-core biosynthesis (E. coli K-12)
1. heptosyltransferase I (LPS core synthesis), EC 2.4.-.-
   3 H+ + kdo2-lipid a + ADP-L-glycero-D-manno-heptose → ADP + heptosyl-kdo2-lipidA  (cytosol)
2. heptosyltransferase II (LPS core synthesis), EC 2.-.-.-
   ADP-L-glycero-D-manno-heptose + heptosyl-kdo2-lipidA ⇌ ADP + heptosyl-heptosyl-kdo2-lipidA  (cytosol)
   Genes: RC1_RS07965 and RC1_RS13485

ATP biosynthesis
1. F(1)-ATPase, EC 3.6.3.14, 7.1.2.2
   ADP [cytosol] + Phosphate [cytosol] + 4 H+ [extracellular space] ⇌ H2O [cytosol] + ATP [cytosol] + 3 H+ [cytosol]
   Genes: RC1_RS01730 and RC1_RS10740 and RC1_RS10755 and RC1_RS10750 and RC1_RS01725 and RC1_RS16790 and RC1_RS10745 and RC1_RS01695 and RC1_RS10760 and RC1_RS01690

Biotin metabolism
1. S-Adenosyl-L-methionine:8-amino-7-oxononanoate aminotransferase, EC 2.6.1.62
   S-Adenosyl-L-methionine + 8-Amino-7-oxononanoate ⇌ 7-8-Diaminononanoate + S-Adenosyl-4-methylthio-2-oxobutanoate  (cytosol)
   Genes: RC1_RS04730

adenosylcobalamin biosynthesis II (aerobic)
1. S-adenosyl-L-methionine:uroporphyrinogen-III C-methyltransferase, EC 2.1.1.107
   S-Adenosyl-L-methionine + UroporphyrinogenIII ⇌ S-Adenosyl-homocysteine + H+ + Precorrin 1  (cytosol)
   Genes: RC1_RS10440
2. S-adenosyl-L-methionine:precorrin-1 C-methyltransferase, EC 2.1.1.107
   S-Adenosyl-L-methionine + Precorrin 1 ⇌ S-Adenosyl-homocysteine + Precorrin 2  (cytosol)
   Genes: RC1_RS10440

Transport, extracellular
1. L-lactate reversible transport via proton symport
   H+ [extracellular space] + L-Lactate [extracellular space] ⇌ H+ [cytosol] + L-Lactate [cytosol]
   Genes: RC1_RS15805
2. calcium transport in/out via proton antiporter, EC 2.A.19.-.-
   Ca2+ [extracellular space] + H+ [cytosol] → Ca2+ [cytosol] + H+ [extracellular space]

Butanoate metabolism
1. Acetoacetate:CoA ligase (AMP-forming), EC 6.2.1.16
   ATP + CoA + Acetoacetate → PPi + AMP + H+ + Acetoacetyl-CoA  (cytosol)
   Genes: RC1_RS17570 and RC1_RS11155 and RC1_RS12095 and RC1_RS16920 and RC1_RS15730 and RC1_RS16850 and RC1_RS12920 and RC1_RS20240 and RC1_RS16880

aerobic respiration I (cytochrome c)
1. dihydronicotinamide adenine dinucleotide-coenzyme Q reductase, EC 1.6.5.2, 1.6.5.3, 1.6.5.9
   NADH + H+ + Ubiquinone-8 → NAD + Ubiquinol-8  (cytosol)
   Genes: RC1_RS14580 or RC1_RS05665
2. fumarate reductase complex (i.e. FRD, involved in anaerobic respiration, repressed in aerobic respiration), EC 1.3.5.1, 1.3.99.1
   Succinate + Ubiquinone-8 ⇌ Fumarate + Ubiquinol-8  (cytosol)
   Genes: RC1_RS18830 or (RC1_RS18825 and RC1_RS18820) or (RC1_RS18835 and RC1_RS18830)

enterobacterial common antigen biosynthesis
1. UDP-N-acetyl-D-glucosamine:undecaprenyl-phosphate N-acetyl-D-glucosamine phosphotransferase, EC 2.7.8.33
   UDP-N-acetylglucosamine + Undecaprenylphosphate ⇌ UMP + Undecaprenyl diphospho N-acetyl-glucosamine  (cytosol)
   Genes: RC1_RS08225

Selenocompound metabolism
1. ATP:selenide, water phosphotransferase, EC 2.7.9.3
   H2O + ATP + Selenide ⇌ Phosphate + AMP + 2 H+ + Selenophosphate  (cytosol)
   Genes: RC1_RS08400

long-chain fatty acid activation
1. acyl-coenzyme A ligase, EC 6.2.1.3
   ATP + CoA + ocdca → PPi + AMP + H+ + strcoa  (cytosol)
   Genes: RC1_RS17570 and RC1_RS11155 and RC1_RS12095 and RC1_RS16920 and RC1_RS15730 and RC1_RS16850 and RC1_RS12920 and RC1_RS20240 and RC1_RS16880
2. acyl-coenzyme A ligase, EC 6.2.1.3
   ATP + CoA + Myristic acid → PPi + AMP + H+ + Myristoyl-CoA  (cytosol)
   Genes: RC1_RS17570 and RC1_RS11155 and RC1_RS12095 and RC1_RS16920 and RC1_RS15730 and RC1_RS16850 and RC1_RS12920 and RC1_RS20240 and RC1_RS16880

L-valine degradation I
1. isobutyryl-CoA dehydrogenase, EC 1.3.8.-
   FADH2 + Methacrylyl-CoA → FAD + H+ + Isobutyryl-CoA  (cytosol)
   Genes: RC1_RS06450

Valine, leucine, and isoleucine metabolism
1. 3-Hydroxy-2-methylpropanoate:NAD+ oxidoreductase, EC 1.1.1.31
   NAD + 3-Hydroxyisobutyrate ⇌ NADH + H+ + 3-Oxo-2-methylpropanoate  (cytosol)
   Genes: RC1_RS06440 or (RC1_RS08350 and RC1_RS11540 and RC1_RS02575 and RC1_RS09345)
2. 3-isopropylmalate dehydrogenase
   NAD + 2-Isopropylmalate → NADH + CO2 + 4MOP  (cytosol)

Carbon fixation pathways in prokaryotes
1. Succinate:(acceptor) oxidoreductase, EC 1.3.99.1
   Fumarate + FADH2 → FAD + Succinate + H+  (cytosol)
   Genes: RC1_RS18820 or RC1_RS18825 or (RC1_RS18835 and RC1_RS18830)

superpathway of cytosolic glycolysis (plants), pyruvate dehydrogenase and TCA cycle
1. 2-Oxoglutarate dehydrogenase complex, EC 1.2.1.M9, 1.2.4.2, 1.8.1.4
   NAD + CoA + 2-Oxoglutarate ⇌ NADH + CO2 + Succinyl-CoA  (cytosol)
   Genes: RC1_RS10865 or RC1_RS10845 or RC1_RS10860

Channel-type facilitator
1. potassium transport out via proton antiport, EC 2.A.37.-.-
   H+ [extracellular space] + K+ [cytosol] ⇌ H+ [cytosol] + K+ [extracellular space]
   Genes: RC1_RS10480 or RC1_RS00585

trehalose biosynthesis I
1. UDPglucose:D-glucose-6-phosphate 1-alpha-D-glucosyltransferase, EC 2.4.1.15
   UDP-glucose + D-glucose-6-phosphate ⇌ UDP + Trehalose 6-phosphate  (cytosol)
   Genes: RC1_RS16820

Nucleotide Metabolism
1. adenylate kinase (Inorganic triphosphate)
   AMP + Triphosphate ⇌ ADP + PPi  (cytosol)
   Genes: RC1_RS03460

Aminobenzoate degradation
1. 4-Nitrophenyl phosphate phosphohydrolase, EC 3.1.3.1, 3.1.3.2, 3.1.3.41
   H2O + 4-Nitrophenyl phosphate → Phosphate + PNP  (cytosol)
   Genes: RC1_RS19120 and RC1_RS18670 and RC1_RS08925 and RC1_RS16225 and RC1_RS15830 and RC1_RS14975 and RC1_RS19335

superpathway of histidine, purine, and pyrimidine biosynthesis
1. (S)-dihydroorotate:quinone oxidoreductase, EC 1.3.3.1, 1.3.5.2
   S-Dihydroorotate + Ubiquinone-8 → Orotate + Ubiquinol-8  (cytosol)
   Genes: RC1_RS13685

Transport, Outer Membrane Porin
1. Potassium uptake, EC 1.A.1.-.-
   K+ [extracellular space] ⇌ K+ [cytosol]
   Genes: RC1_RS20300

Respiration
1. Ferredoxin:NADP+ oxidoreductase, EC 1.18.1.2
   NADP + H+ + Reducedferredoxin ⇌ NADPH + Oxidizedferredoxin  (cytosol)
   Genes: RC1_RS10435

sedoheptulose bisphosphate bypass
1. ATP:Sedoheptulose 7-phosphate 1-phosphotransferase, EC 2.7.1.11
   ATP + Sedoheptulose7-phosphate ⇌ ADP + H+ + Sedoheptulose 1,7-bisphosphate  (cytosol)
   Genes: RC1_RS08885

Alternate Carbon
1. S-adenosyl-L-methionine:(E)-prop-1-ene-1,2,3-tricarboxylate 2'-O-methyltransferase, EC 2.1.1.144
   S-Adenosyl-L-methionine + trans-Aconitate ⇌ S-Adenosyl-homocysteine + (E)-3-(Methoxycarbonyl)pent-2-enedioate  (cytosol)
   Genes: RC1_RS10935

superpathway of purine nucleotides de novo biosynthesis II
1. glycinamide ribonucleotide transformylase, EC 2.1.2.-
   ATP + Formate + GAR → ADP + Phosphate + H+ + N-Formyl-GAR  (cytosol)
   Genes: RC1_RS19480

Fatty acid activation
1. fatty-acid--CoA ligase (octadecenoate)
   ATP + CoA + octadecenoate → PPi + AMP + Octadecenoyl-CoA  (cytosol)
   Genes: RC1_RS17570 and RC1_RS11155 and RC1_RS12095 and RC1_RS16920 and RC1_RS15730 and RC1_RS16850 and RC1_RS12920 and RC1_RS20240 and RC1_RS16880

Teichoic acid biosynthesis
1. trans-hexaprenyltranstransferase, EC 2.5.1.-, 2.5.1.30
   Isopentenyldiphosphate + all-trans-Hexaprenyl diphosphate → PPi + H+ + all-trans-Heptaprenyl diphosphate  (cytosol)

Fatty acid synthesis
1. b-ketoacyl synthetase (n-C18:1)
   15 NADPH + Acetyl-CoA + 22 H+ + 8 Malonyl-CoA → 7 H2O + 15 NADP + 9 CoA + 8 CO2 + octadecenoate  (cytosol)

L-lysine biosynthesis I
1. L-Aspartate-4-semialdehyde hydro-lyase (adding pyruvate and cyclizing), EC 4.2.1.52
   Pyruvate + L-Aspartate4-semialdehyde → 2 H2O + H+ + Dihydrodipicolinate  (cytosol)

Threonine and Lysine Metabolism
1. diaminopimelate dehydrogenase
   NADPH + NH3 + 2 H+ + tetrahydrodipicolinate → NADP + meso-2,6-Diaminopimelate  (cytosol)

Lipids
1. b-ketoacyl synthetase (n-C14:0)
   12 NADPH + Acetyl-CoA + 17 H+ + 6 Malonyl-CoA → 5 H2O + 12 NADP + 7 CoA + 6 CO2 + Myristic acid  (cytosol)